GCA_003086375-draft (mjrimon/Sulfolobus-panGEM): mannitol cycle
Organism: an organism or community that the file does not name
3 reactions and 1 gene.

reaction | equation | compartment | EC | gene rule | PMID
ATP:D-fructose 6-phosphotransferase | ATP + D-Fructose → H+ + ADP + D-fructose-6-phosphate | cytosol | 2.7.1.4 | PVU70840.1 | -
ATP:D-fructose 6-phosphotransferase | ATP + D-Fructose → H+ + ADP + 6-O-phosphonato-beta-D-fructofuranose | cytosol | 2.7.1.4 | PVU70840.1 | -
ATP:D-fructose 6-phosphotransferase | ATP + FRUCTOSE → H+ + ADP + 6-O-phosphonato-beta-D-fructofuranose | cytosol | 2.7.1.4 | PVU70840.1 | -